One subsystem of SRR9274765.asm1 (Gibbons-Lab/2021_microbiome_course_data), a genome-scale metabolic model of an organism or community that the file does not name: 7 reactions and 8 genes.
The model file names no subsystems; reactions are grouped by the subsystem or pathway that their identifiers have in BiGG, VMH, KEGG or MetaCyc, so a group may be only a fragment of its pathway.

reaction | equation | compartment | EC | gene rule | PMID
Fatty acid  CoA ligase  hexadecanoate | ATP + Coenzyme A + Hexadecanoate (n-C16:0) => AMP + Palmitoyl-CoA (n-C16:0CoA) + Diphosphate | cytosol | 6.2.1.3 | k141_122_6 or k141_133_26 or k141_143_9 or k141_151_23 or k141_153_174 or k141_154_21 or k141_160_55 or k141_5_3 | -
Fatty acid  CoA ligase  hexadecenoate | ATP + Coenzyme A + Hexadecenoate (n-C16:1) => AMP + Hexadecenoyl-CoA (n-C16:1CoA) + Diphosphate | cytosol | - | k141_122_6 or k141_133_26 or k141_143_9 or k141_151_23 or k141_154_21 or k141_160_55 or k141_5_3 | -
Fatty acid  CoA ligase  octadecanoate | ATP + Coenzyme A + Octadecanoate (n-C18:0) => AMP + Diphosphate + Stearoyl-CoA (n-C18:0CoA) | cytosol | 6.2.1.3 | k141_122_6 or k141_133_26 or k141_143_9 or k141_151_23 or k141_153_174 or k141_154_21 or k141_5_3 | -
Fatty acid  CoA ligase  octadecenoate | ATP + Coenzyme A + Octadecenoate (n-C18:1) => AMP + Octadecenoyl-CoA (n-C18:1CoA) + Diphosphate | cytosol | - | k141_122_6 or k141_133_26 or k141_143_9 or k141_151_23 or k141_154_21 or k141_160_55 or k141_5_3 | -
Fatty-acid--CoA ligase | ATP + Coenzyme A + Vaccenic acid => AMP + Diphosphate + Vaccenyl coenzyme A | cytosol | - | k141_133_26 or k141_151_23 or k141_154_21 | -
Linoleic acid:CoA ligase (AMP-forming) | ATP + Coenzyme A + Linoleic acid (all cis C18:2) n-6 => AMP + Linoleic coenzyme A + Diphosphate | cytosol | 6.2.1.3 | k141_122_6 or k141_133_26 or k141_143_9 or k141_151_23 or k141_154_21 or k141_5_3 | -
Fatty-acid--CoA ligase (octanoate) | ATP + Coenzyme A + Octanoate (n-C8:0) => AMP + Octanoyl-CoA (n-C8:0CoA) + Diphosphate | cytosol | 6.2.1.3 | k141_122_6 or k141_133_26 or k141_143_9 or k141_151_23 or k141_154_21 or k141_5_3 | -

Subsystem: Fatty acid activation